Genome-scale model of Yarrowia lipolytica W29 (yhong075-sketch/iyali26_gem): Pyruvate metabolism
Organism: Yarrowia lipolytica
14 reactions and 20 genes.

1. acetyl-CoA C-acetyltransferase, EC 2.3.1.9
   2 acetyl-CoA <-> CoA + acetoacetyl-CoA  (cytoplasm)
   Genes: YALI1_B11532g [YALI1B11532g]

2. acetyl-CoA C-acetyltransferase, EC 2.3.1.9
   2 acetyl-CoA <-> CoA + acetoacetyl-CoA  (mitochondria)
   Genes: COBRAProtein84 [YALI1E13899g]

3. acetyl-CoA hydrolase, EC 3.1.2.1
   H2O + acetyl-CoA -> CoA + acetate  (mitochondria)
   Genes: COBRAProtein87 [YALI1E36437g]

4. hydroxyacylglutathione hydrolase, EC 3.1.2.6
   H2O + (R)-S-lactoylglutathione -> (R)-lactate + glutathione  (mitochondria)
   Genes: YALI1_D08946g [YALI1D08946g]

5. (R)-lactate:ferricytochrome-c 2-oxidoreductase, EC 1.1.2.4
   2 ferricytochrome c + (R)-lactate -> 2 ferrocytochrome c + pyruvate + 2 H+_p+1  (mitochondria)
   Genes: YALI1_E03870g [YALI1E03870g] and COBRAProtein2 [YALI1D11769g]

6. malic enzyme (NADP), EC 1.1.1.42, 1.1.1.38, 1.1.1.39, 1.1.1.40
   NAD + (S)-malate -> pyruvate + NADH + CO2  (mitochondria)
   Genes: COBRAProtein484 [YALI1E22303g]

7. (S)-Lactate:ferricytochrome-c 2-oxidoreductase, EC 1.1.2.3
   2 ferricytochrome c + (S)-lactate -> 2 ferrocytochrome c + pyruvate + 2 H+_p+1  (mitochondria)
   Genes: YALI1_E25400g [YALI1E25400g]

8. (R)-lactate:ferricytochrome-c 2-oxidoreductase, EC 1.1.2.4
   (R)-lactate [cytoplasm] + 2 ferricytochrome c [mitochondria] -> 2 ferrocytochrome c [mitochondria] + pyruvate [cytoplasm] + 2 H+_p+1 [cytoplasm]
   Genes: (COBRAProtein2 [YALI1D11769g] and YALI1_E03870g [YALI1E03870g]) or YALI1_C08548g [YALI1C08548g]

9. L-lactaldehyde:NADP+ 1-oxidoreductase, EC 1.2.1.49, 1.1.1.21, 1.1.1.283
   H+_p+1 + NADPH + methylglyoxal -> NADP(+)_C21H28N7O17P3 + (S)-lactaldehyde  (cytoplasm)
   Genes: YALI1_D09870g [YALI1D09870g] or YALI1_D09034g [YALI1D09034g] or YALI1_D15398g [YALI1D15398g] or YALI1_F12666g [YALI1F12666g] or YALI1_F32287g [YALI1F32287g] or YALI1_C28263g [YALI1C28263g] or YALI1_D11256g [YALI1D11256g] or YALI1_D14453g [YALI1D14453g] or YALI1_F12649g [YALI1F12649g]

10. lactaldehyde dehydrogenase, EC 1.2.1.22, 1.2.1.21, 1.2.1.3, 1.2.1.-
   H2O + NAD + (S)-lactaldehyde -> (S)-lactate + NADH  (cytoplasm)

11. (S)-lactate:ferricytochrome-c 2-oxidoreductase, EC 1.1.2.3, 1.1.2.4
   2 ferricytochrome c [mitochondria] + (S)-lactate [cytoplasm] -> 2 ferrocytochrome c [mitochondria] + pyruvate [cytoplasm] + 2 H+_p+1 [cytoplasm]
   Genes: YALI1_E03870g [YALI1E03870g] and COBRAProtein2 [YALI1D11769g]

12. pyruvate decarboxylase, EC 4.1.1.1
   pyruvate -> CO2 + acetaldehyde  (cytoplasm)
   Genes: YALI1_D12832g [YALI1D12832g]

13. hydroxyacylglutathione hydrolase, EC 3.1.2.6
   H2O + (R)-S-lactoylglutathione -> (R)-lactate + glutathione  (cytoplasm)
   Genes: YALI1_D08946g [YALI1D08946g]

14. lactoylglutathione lyase, EC 4.4.1.5
   methylglyoxal + glutathione -> (R)-S-lactoylglutathione  (cytoplasm)
   Genes: COBRAProtein473 [YALI1E28631g]